Reactions with no subsystem in Pseudomonas aeruginosa PAO1
Subsystem of pair10_40-400REF (csiro/PLUM), a genome-scale metabolic model of Pseudomonas aeruginosa PAO1. It holds 37 reactions and 18 genes.

1. Dodecanoyl-[acyl-carrier protein]: malonyl-CoA  C-acyltransferase
   trans-Dodec-2-enoyl-[acyl-carrier protein] + H+ + Nicotinamide adenine dinucleotide - reduced => Dodecanoyl-ACP (n-C12:0ACP) + Nicotinamide adenine dinucleotide  (cytosol)
   Genes: fabI [PA1806]

2. UDP-3-0-acyl N-acetylglucosamine deacetylase
   UDP-3-O-(3OH-C10:0)-N-acetylglucosamine + H2O => UDP-3-O-(3OH-C10:0)-D-glucosamine + Acetate  (cytosol)
   Genes: lpxC [PA4406]

3. Pseudomonas UDP-3-O-(acyl)glucosamine acyltransferase
   (R)-3-Hydroxydodecanoyl-[acyl-carrier protein] + UDP-3-O-(3OH-C10:0)-D-glucosamine => acyl carrier protein + UDP-2-NH-(3OH-C12:0),3-O-(3OH-C10:0)glucosamine + H+  (cytosol)
   Genes: lpxD [PA3646]

4. CDPdiacylglycerol-serine O-phosphatidyltransferase reversible
   0.02 CDPdiacylglycerol + L-Serine <=> CMP + 0.02 phosphatidylserine + H+  (cytosol)
   Genes: pssA [PA4693]

5. acetohydroxy acid isomeroreductase
   (S)-2-Acetolactate + Nicotinamide adenine dinucleotide phosphate - reduced + H+ => (R)-2,3-Dihydroxy-3-methylbutanoate + Nicotinamide adenine dinucleotide phosphate  (cytosol)
   Genes: ilvC [PA4694]

6. 1-(5-phosphoribosyl)-5-[(5-phosphoribosylamino)methylideneamino)imidazole-4-carboxamide isomerase (irreversible)
   1-(5-Phosphoribosyl)-5-[(5-phosphoribosylamino)methylideneamino]imidazole-4-carboxamide => 5-[(5-phospho-1-deoxyribulos-1-ylamino)methylideneamino]-1-(5-phosphoribosyl)imidazole-4-carboxamide  (cytosol)
   Genes: hisA [PA5141]

7. 3-dehydroquinate dehydratase
   3-Dehydroquinate <=> 3-Dehydroshikimate + H2O  (cytosol)
   Genes: aroQ1 [PA4846] or aroQ2 [PA0245]

8. alpha 1,3-glucosyltransferase
   Pseudomonas aeruginosa LPS core precursor 2 + KDO2-lipidA + UDPgalactose => Pseudomonas aeruginosa LPS core precursor 3 + KDO2-lipidA + UDP  (cytosol)
   Genes: waaG [PA5010]

9. (3R)-3-Hydroxypalmitoyl-[acyl-carrier-protein]:NADP+ oxidoreductase
   3-Oxohexadecanoyl-[acp] + H+ + Nicotinamide adenine dinucleotide phosphate - reduced => (3R)-3-Hydroxypalmitoyl-[acyl-carrier protein] + Nicotinamide adenine dinucleotide phosphate  (cytosol)
   Genes: fabG [PA2967]

10. (3R)-3-Hydroxypalmitoyl-[acyl-carrier-protein] hydro-lyase
   (3R)-3-Hydroxypalmitoyl-[acyl-carrier protein] => Hexadecenoyl-ACP (n-C16:1ACP) + H2O  (cytosol)
   Genes: fabA [PA1610] or fabZ [PA3645]

11. (3R)-3-Hydroxyoctanoyl-[acyl-carrier-protein]:NADP+ oxidoreductase
   3-Oxooctanoyl-[acyl-carrier protein] + H+ + Nicotinamide adenine dinucleotide phosphate - reduced => (R)-3-Hydroxyoctanoyl-[acyl-carrier protein] + Nicotinamide adenine dinucleotide phosphate  (cytosol)
   Genes: fabG [PA2967] or PA1827 or PA4148 or PA4162 or PA3106 or PA3106 or PA4786 or PA5524

12. ((3R)-3-Hydroxybutanoyl-[acyl-carrier-protein] hydro-lyase
   (R)-3-Hydroxyoctanoyl-[acyl-carrier protein] => trans-Oct-2-enoyl-[acp] + H2O  (cytosol)
   Genes: fabA [PA1610] or fabZ [PA3645]

13. b-D-glucosyltransferase
   Pseudomonas aeruginosa LPS core precursor 5 + KDO2-lipidA + UDPglucose => Pseudomonas aeruginosa LPS core precursor 6 + KDO2-lipidA + UDP  (cytosol)
   Genes: waaG [PA5010]

14. RE2272
   Neuromedin B; Gly-Asn-Leu + H2O => Neuromedin B (1-3) + Neuromedin B (4-10)  (cytosol)

15. Delta-12 desaturase
   Cis-octadec-9-enoyl-[acyl-carrier protein] (n-C18 1) + H+ + Nicotinamide adenine dinucleotide phosphate - reduced + O2 => Linoleoyl-ACP (n-C18 2ACP) + 2 H2O + Nicotinamide adenine dinucleotide phosphate  (cytosol)

16. 1 4 dihydroxy 2 naphthoate octaprenyltransferase
   1,4-Dihydroxy-2-naphthoate + All-trans-Octaprenyl diphosphate + Nicotinamide adenine dinucleotide => 2-Demethylmenaquinone 8 + CO2 + Nicotinamide adenine dinucleotide - reduced + Diphosphate  (cytosol)

17. RE2221
   8-dehydrocholesterol; 3beta-Cholesta-5,8-dien-3-ol + H+ + Nicotinamide adenine dinucleotide - reduced + O2 => 27alpha-hydroxy-8-dehydrocholesterol + H2O + Nicotinamide adenine dinucleotide  (cytosol)

18. RE2878
   20-hydroperoxy-H4-neuroprostane + L-Ascorbate => 20-hydroxy-D4-neuroprostane + Dehydroascorbate + H2O  (cytosol)

19. NADH:Ferricytochrome-B5 Oxidoreductase
   2 Ferricytochrome B5 + Nicotinamide adenine dinucleotide - reduced => 2 Ferrocytochrome B5 + H+ + Nicotinamide adenine dinucleotide  (cytosol)

20. Sedoheptulose 7 phosphate isomerase
   Sedoheptulose 7-phosphate => D Glycero D manno heptose 7 phosphate  (cytosol)

21. Virtual reaction/potential definition
   Flavin adenine dinucleotide reduced => FADH-redox-potential + Flavin adenine dinucleotide oxidized  (cytosol)

22. Phospholipase A2(C18:1,C18:1)
   Phosphatidyl ethanolamine(plasmodium,C18:1,C18:1) + H2O => Lysophosphatidyl ethanolamine(plasmodium,C18:1) + Octadecenoate (n-C18:1) + H+  (cytosol)

23. ECHH 0
   2 Ferredoxin (oxidized) 2[4Fe-4S] + Hydrogen => 2 Ferredoxin (reduced) 2[4Fe-4S] + 2 H+  (cytosol)

24. Amylo-1,6-glucosidase, 4-alpha-glucanotransferase EC:3.2.1.33
   Glycogenin-G7G1 + H2O => Glycogen, structure 3 (glycogenin-7[1,4-Glc]) + D-Glucose  (cytosol)

25. LPS_1
   0.079 Beta hydroxy dodecanoic acid + 0.071 Beta hydroxy tetradecanoic acid + 0.037 Dodecanoyl-[acp] + 0.018 DTDP-L-rhamnose + 0.821 D-Glucose + 0.014 Hexanoyl acyl carrier protein + 0.182 3-Deoxy-D-manno-2-octulosonate + 0.009 Octanoyl acyl carrier protein + 0.008 Octadecenoyl-ACP + 0.255 UDP N acetyl D galactosamine C17H25N3O17P2 + 0.365 UDP-N-acetyl-D-glucosamine + 0.656 UDPgalactose => 0.068 DTDP C10H13N2O11P2 + Lps c + 0.068 acyl carrier protein + 1.276 UDP  (cytosol)

26. 3R 3 Hydroxybutanoyl acyl carrier protein hydro lyase
   3 Hydroxydodecanoyl acyl carrier protein => Trans Dodec 2 enoyl acyl carrier protein + H2O  (cytosol)

27. Glucuronosyltransferase
   3'-carboxy-alpha-chromanol + UDP-D-glucuronate => Alpha-CEHC-glucuronide + UDP  (cytosol)

28. L Phosphinothricin N acyltransferase
   L Phosphinothricin + Acetyl-CoA => N Acetylphosphinothricin + Coenzyme A + H+  (cytosol)

29. Phosphatidatecytidylyl transferase(C20:4,C20:4)
   Phosphatidic acid(plasmodium,C20:4,C20:4) + CTP + H+ => CDP diacylglycerol(plasmodium,C20:4,C20:4) + Diphosphate  (cytosol)

30. Phosphatidic acid phosphatase(C18:2,C18:2)
   Phosphatidic acid(plasmodium,C18:2,C18:2) + H2O => Diacylglycerol(plasmodium,C18:2,C18:2) + Phosphate  (cytosol)

31. Peptidoglycan subunit synthesis Synechocystis sp. PCC6803
   Undecaprenyl-diphospho-N-acetylmuramoyl-(N-acetylglucosamine)-L-alanyl-D-glutamyl-meso-2,6-diaminopimeloyl-D-alanyl-D-alanine => Peptidoglycan + H+ + Undecaprenyl diphosphate  (cytosol)

32. 3-beta-D-Galactosyl-1,2-diacylglycerol mono-beta-D-galactosyldiacyl glycerol beta-D-galactosyltransferase (n-C18 1)
   2 1,2-Diacyl-3-beta-D-galactosyl-sn-glycerol (n-C18 1) => 1,2-Diacyl-sn-glycerol (dioctadec-11-enoyl, n-C18:1) + Digalactosyl-diacylglycerol(n-C18 1)  (cytosol)

33. glucosyltransferase II  LPS R1 core synthesis
   R1 glucosyl glucosyl inner core oligosaccharide lipid A C143H230N2O73P4 + UDPglucose => R1 glucosyl glucosyl glucosyl inner core oligosaccharide lipid A C149H240N2O78P4 + H+ + UDP  (cytosol)

34. Seryl tRNA synthetase
   TRNA(Ser) + ATP + L-Serine => L-Seryl-tRNA(Ser) + AMP + H+ + Diphosphate  (cytosol)

35. RXN-7746
   2-methyl-3-oxosuccinate(2-) + H+ => 2-Oxobutanoate + CO2  (cytosol)

36. Phosphatidyl cholinephospho lipaseC(C18:1,C18:1)
   Phosphatidyl choline(plasmodium,C18:1,C18:1) + H2O => Choline phosphate C5H13NO4P + Diacylglycerol(plasmodium,C18:1,C18:1) + H+  (cytosol)

37. heptosyltransferase II LPS core synthesis
   ADP-L-glycero-D-manno-heptose + Heptosyl kdo2 lipidA C117H208N2O45P2 => Heptosyl heptosyl kdo2 lipidA C124H200N2O51P2 + ADP + H+  (cytosol)

Genes: fabI, lpxC, pssA, ilvC, fabA, fabZ, hisA, aroQ1, aroQ2, waaG, lpxD, fabG, PA1827, PA4148, PA4162, PA3106, PA4786, PA5524